One subsystem of m1GEM (ssbio/Alveolar-Macrophage), a genome-scale metabolic model of Homo sapiens: 31 reactions and 43 genes.

1. (S)-malate:NAD+ oxidoreductase, EC 1.1.1.37
   H+ + NADH + OAA <-> malate + NAD+  (mitochondria)
   Genes: MDH2
   Evidence: PMID 6625603, 7305925

2. (S)-malate hydro-lyase (fumarate-forming), EC 4.2.1.2
   fumarate + H2O <-> malate  (mitochondria)
   Genes: FH
   Evidence: PMID 7287666

3. acetyl-CoA:oxaloacetate C-acetyltransferase (thioester-hydrolysing), EC 2.3.3.1, 2.3.3.3
   acetyl-CoA + H2O + OAA -> citrate + CoA + H+  (mitochondria)
   Genes: CS
   Evidence: PMID 12549038
   Note: Essentials of Medical Biochemistry: With Clinical Cases (2011) page 130, ISBN:978008091688

4. citrate hydro-lyase (cis-aconitate-forming), EC 4.2.1.3
   cis-aconitate + H2O <-> citrate  (mitochondria)
   Genes: ACO2
   Evidence: PMID 15263083, 16511074

5. acetyl-CoA:oxaloacetate C-acetyltransferase [(pro-S)-carboxymethyl-forming, ADP-phosphorylating], EC 2.3.3.8
   ATP + citrate + CoA -> acetyl-CoA + ADP + OAA + Pi  (cytosol)
   Genes: ACLY
   Evidence: PMID 1371749, 7417478

6. (S)-malate:NAD+ oxidoreductase, EC 1.1.1.37
   H+ + NADH + OAA <-> malate + NAD+  (cytosol)
   Genes: MDH1
   Evidence: PMID 6625603, 7305925

7. (S)-malate hydro-lyase (fumarate-forming), EC 4.2.1.2
   fumarate + H2O <-> malate  (cytosol)
   Genes: FH
   Evidence: PMID 7287666

8. citrate hydroxymutase, EC 4.2.1.3
   citrate <-> isocitrate  (cytosol)
   Genes: ACO1
   Evidence: PMID 15263083, 16511074

9. Isocitrate:NADP+ oxidoreductase (decarboxylating), EC 1.1.1.42
   isocitrate + NADP+ <-> AKG + CO2 + NADPH  (cytosol)
   Genes: IDH1
   Evidence: PMID 10521434, 15173171

10. D-glycerate:NADP+ 2-oxidoreductase, EC 1.1.1.79, 1.1.1.81
   H+ + hydroxypyruvate + NADPH -> glycerate + NADP+  (cytosol)
   Genes: GRHPR
   Evidence: PMID 2689175, 4835376, 8120891, 9463747

11. isocitrate hydro-lyase (cis-aconitate-forming), EC 4.2.1.3
   cis-aconitate + H2O <-> isocitrate  (mitochondria)
   Genes: ACO2
   Evidence: PMID 15263083, 16511074

12. isocitrate:NAD+ oxidoreductase (decarboxylating), EC 1.1.1.41
   isocitrate + NAD+ -> AKG + CO2 + NADH  (mitochondria)
   Genes: IDH3G and IDH3B and IDH3A

13. Isocitrate:NADP+ oxidoreductase (decarboxylating), EC 1.1.1.42
   isocitrate + NADP+ <-> AKG + CO2 + NADPH  (mitochondria)
   Genes: IDH2

14. MAR04209, EC 1.2.4.2
   AKG + H+ + thiamin-PP -> 3-carboxy-1-hydroxypropyl-ThPP + CO2  (mitochondria)
   Genes: OGDH or DHTKD1
   Evidence: PMID 10676873, 3207422, 32160276

15. MAR06413, EC 1.2.4.2
   3-carboxy-1-hydroxypropyl-ThPP + lipoamide -> S-succinyldihydrolipoamide + thiamin-PP  (mitochondria)
   Genes: OGDH or DHTKD1
   Evidence: PMID 10676873, 32160276

16. succinyl-CoA:enzyme N6-(dihydrolipoyl)lysine S-succinyltransferase, EC 2.3.1.61
   CoA + S-succinyldihydrolipoamide <-> dihydrolipoamide + succinyl-CoA  (mitochondria)
   Genes: DLST
   Evidence: PMID 8076640, 9620315, 32160276

17. succinyl-CoA:acetoacetate CoA-transferase, EC 2.8.3.5
   acetoacetate + succinyl-CoA -> acetoacetyl-CoA + succinate  (mitochondria)
   Genes: OXCT1
   Evidence: PMID 8751852

18. Succinate:CoA ligase (GDP-forming), EC 6.2.1.4
   CoA + GTP + succinate <-> GDP + Pi + succinyl-CoA  (mitochondria)
   Genes: (SUCLG1 and SUCLG2) or (SUCLA2 and SUCLG1)
   Evidence: PMID 2943604, 3422742, 3956747, 9765291

19. Succinate:CoA ligase (ADP-forming), EC 6.2.1.5
   ADP + Pi + succinyl-CoA <-> ATP + CoA + succinate  (mitochondria)
   Genes: (SUCLG1 and SUCLG2) or (SUCLA2 and SUCLG1)
   Evidence: PMID 2943604, 3956747, 9765291

20. succinate:quinone oxidoreductase, EC 1.3.5.1
   fumarate + ubiquinol <-> succinate + ubiquinone  (mitochondria)
   Genes: SDHA and SDHB and SDHC and SDHD
   Evidence: PMID 2843227

21. glycolate:oxygen 2-oxidoreductase, EC 1.1.3.15
   FAD + glycolate -> FADH2 + glyoxalate  (peroxisome)
   Genes: HAO1 or HAO2

22. Glyoxylate:oxygen oxidoreductase, EC 1.1.3.15
   FAD + glyoxalate + H2O -> FADH2 + H+ + oxalate  (peroxisome)
   Genes: HAO1 or HAO2

23. MAR08772, EC 2.7.1.3
   ATP + D-xylulose -> ADP + D-xylulose-1-phosphate + H+  (cytosol)
   Genes: KHK

24. L-xylulose 1-phosphate glycolaldehyde-lyase (glycerone-phosphate-forming), EC 4.1.2.13
   D-xylulose-1-phosphate <-> DHAP + glycolaldehyde  (cytosol)
   Genes: ALDOC or ALDOB or ALDOA

25. glycolaldehyde:NAD+ oxidoreductase, EC 1.2.1.4, 1.2.1.5
   glycolaldehyde + H2O + NAD+ -> glycolate + 2 H+ + NADH  (cytosol)
   Genes: ALDH3B1 or ALDH3A2 or ALDH3A1 or ALDH3B2 or ALDH9A1 or ALDH7A1 or ALDH1A3

26. hydroxypyruvate carboxy-lyase (glycolaldehyde-forming)
   H+ + hydroxypyruvate -> CO2 + glycolaldehyde  (mitochondria)

27. glycolaldehyde:NAD+ oxidoreductase, EC 1.2.1.3
   glycolaldehyde + H2O + NAD+ -> glycolate + 2 H+ + NADH  (mitochondria)
   Genes: ALDH3A2 or ALDH2 or ALDH1B1 or ALDH9A1 or ALDH7A1

28. glycolate:NADP+ oxidoreductase
   glyoxalate + H+ + NADPH -> glycolate + NADP+  (mitochondria)
   Genes: GRHPR

29. MAR08780, EC 1.1.1.27
   glyoxalate + H2O + NAD+ -> 2 H+ + NADH + oxalate  (cytosol)
   Genes: LDHB or LDHC or LDHAL6B

30. D-Glycerate:NAD+ 2-oxidoreductase, EC 1.1.1.79, 1.1.1.81
   H+ + hydroxypyruvate + NADH -> glycerate + NAD+  (cytosol)
   Genes: GRHPR

31. Hydroxypyruvate Reductase (NADH), EC 1.1.1.27
   3 H+ + 2 hydroxypyruvate + NADH -> NAD+ + 2 (S)-Glycerate  (cytosol)
   Genes: LDHB or LDHA or LDHC or LDHAL6B
   Evidence: PMID 14635115, 5635456

Subsystem: Tricarboxylic acid cycle and glyoxylate/dicarboxylate metabolism